One subsystem of carveme_model (C-CoMP-STC/GEM-mit1002), a genome-scale metabolic model of an organism or community that the file does not name: 6 reactions and 3 genes.
The model file names no subsystems; reactions are grouped by the subsystem or pathway that their identifiers have in BiGG, VMH, KEGG or MetaCyc, so a group may be only a fragment of its pathway.

- Fumarate + H2O <-> L-Malate in the cytosol. Fumarase (EC 4.2.1.2), encoded by anvio_prot_seqs_1930.
- 2-Oxoglutarate + CoA + NAD+ -> CO2 + NADH + Succinyl-CoA in the cytosol. 2-Oxogluterate dehydrogenase (EC 1.2.1.52, 1.2.4.2, 1.8.1.4, 2.3.1.61), encoded by anvio_prot_seqs_2898.
- Citrate -> Acetate + Oxaloacetate in the cytosol. Citrate lyase (EC 4.1.3.6), no gene assigned.
- Acetyl-CoA + H2O + Oxaloacetate -> Citrate + CoA + H+ in the cytosol. Citrate synthase (EC 2.3.3.1, 2.3.3.16, 2.3.3.3), encoded by anvio_prot_seqs_1864.
- Citrate <-> Isocitrate in the cytosol. Aconitate hydratase (EC 4.2.1.3), no gene assigned.
- Isocitrate + NADP+ <-> 2-Oxoglutarate + CO2 + NADPH in the cytosol. Isocitrate dehydrogenase (NADP) (EC 1.1.1.42), no gene assigned.

Subsystem: Citric Acid Cycle